Porphyrin metabolism - Rahnella aquatilis HX2
KEGG pathway raa00860
Organism: Rahnella aquatilis HX2 (Prokaryotes > Bacteria > Enterobacteria > Rahnella)
The steps and any description are KEGG's general ones. This genome's genes are matched to them by orthology.
Class: Metabolism > Metabolism of cofactors and vitamins

Porphyrins are a group of chemical compounds with the backbone ring structure consisting of four linked pyrrole units. Metal complexes of porphyrins, as well as those of corrinoids with the one-carbon shorter ring structure, play important biological roles. They include iron-containing heme, magnesium-containing chlorophyll, nickel-containing coenzyme F430 and cobalt-containing cobamide (such as vitamin B12 coenzyme) as shown in this map.

Heme biosynthesis, plants and bacteria, glutamate => heme (module M00121, complete in this genome)
1. L-Glutamate => L-Glutamyl-tRNA(Glu). tRNA(Glu) + L-Glutamate + ATP <=> L-Glutamyl-tRNA(Glu) + Diphosphate + AMP (R05578, EC 6.1.1.17). Catalysed by glutamyl-tRNA synthetase: gltX (Q7S_05370).
2. L-Glutamyl-tRNA(Glu) => (S)-4-Amino-5-oxopentanoate. L-Glutamyl-tRNA(Glu) + NADPH + H+ <=> (S)-4-Amino-5-oxopentanoate + tRNA(Glu) + NADP+ (R04109, EC 1.2.1.70). Catalysed by glutamyl-tRNA reductase: hemA (Q7S_11520).
3. (S)-4-Amino-5-oxopentanoate => 5-Aminolevulinate. 5-Aminolevulinate <=> (S)-4-Amino-5-oxopentanoate (R02272, EC 5.4.3.8). Catalysed by glutamate-1-semialdehyde 2,1-aminomutase: Q7S_18390.
4. 5-Aminolevulinate => Porphobilinogen. 2 5-Aminolevulinate <=> Porphobilinogen + 2 H2O (R00036, EC 4.2.1.24). Catalysed by porphobilinogen synthase: Q7S_13625.
5. Porphobilinogen => Hydroxymethylbilane. 4 Porphobilinogen + H2O <=> Hydroxymethylbilane + 4 Ammonia (R00084, EC 2.5.1.61). Catalysed by hydroxymethylbilane synthase: hemC (Q7S_21595).
6. Hydroxymethylbilane => Uroporphyrinogen III. Hydroxymethylbilane <=> Uroporphyrinogen III + H2O (R03165, EC 4.2.1.75). Catalysed by uroporphyrinogen-III synthase: hemD (Q7S_21600).
7. Uroporphyrinogen III => Coproporphyrinogen III. Uroporphyrinogen III <=> Coproporphyrinogen III + 4 CO2 (R03197, EC 4.1.1.37). Catalysed by uroporphyrinogen decarboxylase: hemE (Q7S_20950).
8. Coproporphyrinogen III => Protoporphyrinogen IX. Coproporphyrinogen III + Oxygen <=> Protoporphyrinogen IX + 2 CO2 + 2 H2O (R03220, EC 1.3.3.3). Catalysed by coproporphyrinogen III oxidase: Q7S_05225. Alternatively: Coproporphyrinogen III + 2 S-Adenosyl-L-methionine <=> Protoporphyrinogen IX + 2 CO2 + 2 L-Methionine + 2 5'-Deoxyadenosine (R06895, EC 1.3.98.3). Catalysed by oxygen-independent coproporphyrinogen III oxidase: Q7S_22280.
9. Protoporphyrinogen IX => Protoporphyrin. Protoporphyrinogen IX + 3 Quinone <=> Protoporphyrin + 3 Hydroquinone (R09489, EC 1.3.5.3). Catalysed by menaquinone-dependent protoporphyrinogen oxidase: hemG (Q7S_21060). Alternatively: Protoporphyrinogen IX + 3 Acceptor <=> Protoporphyrin + 3 Reduced acceptor (R12605, EC 1.3.99.-). Catalysed by protoporphyrinogen IX oxidase: Q7S_11910.
10. Protoporphyrin => Heme. Protoporphyrin + Fe2+ <=> Heme + 2 H+ (R00310, EC 4.98.1.1). Catalysed by protoporphyrin/coproporphyrin ferrochelatase: hemH (Q7S_16670).

Siroheme biosynthesis, glutamyl-tRNA => siroheme (module M00846, complete in this genome)
1. L-Glutamyl-tRNA(Glu) => (S)-4-Amino-5-oxopentanoate. Reaction R04109 (hemA), as in step 2 of module M00121.
2. (S)-4-Amino-5-oxopentanoate => 5-Aminolevulinate. Reaction R02272 (Q7S_18390), as in step 3 of module M00121.
3. 5-Aminolevulinate => Porphobilinogen. Reaction R00036 (Q7S_13625), as in step 4 of module M00121.
4. Porphobilinogen => Hydroxymethylbilane. Reaction R00084 (hemC), as in step 5 of module M00121.
5. Hydroxymethylbilane => Uroporphyrinogen III. Reaction R03165 (hemD), as in step 6 of module M00121.
6. Uroporphyrinogen III => Precorrin 2. 2 S-Adenosyl-L-methionine + Uroporphyrinogen III <=> 2 S-Adenosyl-L-homocysteine + Precorrin 2 (R03194, EC 2.1.1.107). Catalysed by uroporphyrin-III C-methyltransferase / precorrin-2 dehydrogenase / sirohydrochlorin ferrochelatase: Q7S_03105, cysG (Q7S_01365); uroporphyrin-III C-methyltransferase: Q7S_12060; uroporphyrin-III C-methyltransferase: Q7S_21605.
7. Precorrin 2 => Sirohydrochlorin. Precorrin 2 + NAD+ <=> Sirohydrochlorin + NADH + H+ (R03947, EC 1.3.1.76). Catalysed by uroporphyrin-III C-methyltransferase / precorrin-2 dehydrogenase / sirohydrochlorin ferrochelatase: Q7S_03105, cysG.
8. Sirohydrochlorin => Siroheme. Siroheme + 2 H+ <=> Fe2+ + Sirohydrochlorin (R02864, EC 4.99.1.4). Catalysed by uroporphyrin-III C-methyltransferase / precorrin-2 dehydrogenase / sirohydrochlorin ferrochelatase: Q7S_03105, cysG.

Cobalamin biosynthesis, cobyrinate a,c-diamide => cobalamin (module M00122, partly present)
1. Cob(II)yrinate a,c diamide => Adenosyl cobyrinate a,c diamide. 2 ATP + 2 Cob(II)yrinate a,c diamide + [Reduced NADPH---hemoprotein reductase] <=> 2 Triphosphate + 2 Adenosyl cobyrinate a,c diamide + [Oxidized NADPH---hemoprotein reductase] (R12184, EC 2.5.1.17). Catalysed by cob(I)alamin adenosyltransferase: Q7S_12990.
2. Adenosyl cobyrinate a,c diamide => Adenosyl cobyrinate hexaamide. Reaction R05225. No gene is listed for this step.
3. Adenosyl cobyrinate hexaamide => Adenosyl cobinamide. Reaction R07302. No gene is listed for this step.
4. Adenosyl cobinamide => Adenosyl cobinamide phosphate. Adenosyl cobinamide + ATP <=> Adenosyl cobinamide phosphate + ADP (R05221, EC 2.7.1.156). Catalysed by adenosylcobinamide kinase / adenosylcobinamide-phosphate guanylyltransferase: cobU (Q7S_13010). Alternatively: Adenosyl cobinamide + GTP <=> Adenosyl cobinamide phosphate + GDP (R06558, EC 2.7.1.156). Catalysed by adenosylcobinamide kinase / adenosylcobinamide-phosphate guanylyltransferase: cobU.
5. Adenosyl cobinamide phosphate => Adenosine-GDP-cobinamide. Adenosyl cobinamide phosphate + GTP <=> Adenosine-GDP-cobinamide + Diphosphate (R05222, EC 2.7.7.62). Catalysed by adenosylcobinamide kinase / adenosylcobinamide-phosphate guanylyltransferase: cobU.
6. New starting compound: Dimethylbenzimidazole => N1-(5-Phospho-alpha-D-ribosyl)-5,6-dimethylbenzimidazole. Nicotinate D-ribonucleotide + Dimethylbenzimidazole <=> Nicotinate + N1-(5-Phospho-alpha-D-ribosyl)-5,6-dimethylbenzimidazole + H+ (R04148, EC 2.4.2.21). Catalysed by nicotinate-nucleotide--dimethylbenzimidazole phosphoribosyltransferase: cobT (Q7S_12995).
7. N1-(5-Phospho-alpha-D-ribosyl)-5,6-dimethylbenzimidazole => alpha-Ribazole. N1-(5-Phospho-alpha-D-ribosyl)-5,6-dimethylbenzimidazole + H2O <=> alpha-Ribazole + Orthophosphate (R04594, EC 3.1.3.73). Catalysed by alpha-ribazole phosphatase: Q7S_13000.
8. Adenosine-GDP-cobinamide + alpha-Ribazole => Cobamide coenzyme. Cobamide coenzyme + GMP <=> Adenosine-GDP-cobinamide + alpha-Ribazole (R05223, EC 2.7.8.26). Catalysed by adenosylcobinamide-GDP ribazoletransferase: cobS (Q7S_13005).

Further reactions
Coproporphyrin III => Fe-coproporphyrin III. Fe-coproporphyrin III + 2 H+ <=> Coproporphyrin III + Fe2+ (R11329, EC 4.99.1.9). Catalysed by protoporphyrin/coproporphyrin ferrochelatase: hemH.
Cob(I)yrinate a,c diamide => Adenosyl cobyrinate a,c diamide. Cob(I)yrinate a,c diamide + ATP <=> Adenosyl cobyrinate a,c diamide + Triphosphate (R05220, EC 2.5.1.17). Catalysed by cob(I)alamin adenosyltransferase: Q7S_12990.
Uroporphyrinogen I => Coproporphyrinogen I. Uroporphyrinogen I <=> Coproporphyrinogen I + 4 CO2 (R04972, EC 4.1.1.37). Catalysed by uroporphyrinogen decarboxylase: hemE.
Fe2+ => Fe3+. Oxygen + 4 Fe2+ + 4 H+ <=> 4 Fe3+ + 2 H2O (R00078, EC 1.16.3.1). Catalysed by bacterioferritin: Q7S_01625.
Heme => Heme O. Heme + H2O + trans,trans-Farnesyl diphosphate <=> Heme O + Diphosphate (R07411, EC 2.5.1.141). Catalysed by heme o synthase: Q7S_16935.
Cob(I)alamin => Cobamide coenzyme. ATP + Cob(I)alamin <=> Triphosphate + Cobamide coenzyme (R01492, EC 2.5.1.17). Catalysed by cob(I)alamin adenosyltransferase: Q7S_12990.
Cobinamide => Adenosyl cobinamide. ATP + Cobinamide <=> Triphosphate + Adenosyl cobinamide (R07268, EC 2.5.1.17). Catalysed by cob(I)alamin adenosyltransferase: Q7S_12990.

Modules complete in this genome
Heme biosynthesis, plants and bacteria, glutamate => heme (M00121)
Siroheme biosynthesis, glutamyl-tRNA => siroheme (M00846)
